Valine, leucine and isoleucine biosynthesis - Nocardioides sp. TF02-7
KEGG pathway nof00290
Organism: Nocardioides sp. TF02-7 (Prokaryotes > Bacteria > Actinomycetota > Nocardioides)
The steps and any description are KEGG's general ones. This genome's genes are matched to them by orthology.
Only part of this genome's gene assignments is listed here.
Class: Metabolism > Amino acid metabolism

Reactions
Pyruvate => (S)-2-Acetolactate. (S)-2-Acetolactate + CO2 <=> 2 Pyruvate (R00226, EC 2.2.1.6). Catalysed by acetolactate synthase I/III small subunit: ilvN (MF408_01970).
(S)-2-Acetolactate <=> 3-Hydroxy-3-methyl-2-oxobutanoic acid (R05071, EC 1.1.1.86). Catalysed by ketol-acid reductoisomerase: ilvC (MF408_01965).
3-Hydroxy-3-methyl-2-oxobutanoic acid <=> (R)-2,3-Dihydroxy-3-methylbutanoate. (R)-2,3-Dihydroxy-3-methylbutanoate + NADP+ <=> 3-Hydroxy-3-methyl-2-oxobutanoic acid + NADPH + H+ (R04440, EC 1.1.1.86). Catalysed by ketol-acid reductoisomerase: ilvC.
2-Oxobutanoate => (S)-2-Aceto-2-hydroxybutanoate. Pyruvate + 2-Oxobutanoate <=> (S)-2-Aceto-2-hydroxybutanoate + CO2 (R08648, EC 2.2.1.6). Catalysed by acetolactate synthase I/III small subunit: ilvN.
(S)-2-Aceto-2-hydroxybutanoate <=> (R)-3-Hydroxy-3-methyl-2-oxopentanoate (R05069, EC 1.1.1.86). Catalysed by ketol-acid reductoisomerase: ilvC.
(R)-3-Hydroxy-3-methyl-2-oxopentanoate <=> (R)-2,3-Dihydroxy-3-methylpentanoate. (R)-2,3-Dihydroxy-3-methylpentanoate + NADP+ <=> (R)-3-Hydroxy-3-methyl-2-oxopentanoate + NADPH + H+ (R05068, EC 1.1.1.86). Catalysed by ketol-acid reductoisomerase: ilvC.
L-Threonine => 2-Oxobutanoate. L-Threonine <=> 2-Oxobutanoate + Ammonia (R00996, EC 4.3.1.19). Catalysed by threonine dehydratase: MF408_00600.
(R)-2-Methylmalate => 2-Methylmaleate. (R)-2-Methylmalate <=> 2-Methylmaleate + H2O (R03896, EC 4.2.1.35). Catalysed by 3-isopropylmalate/(R)-2-methylmalate dehydratase small subunit: leuD (MF408_01705).
2-Methylmaleate => D-erythro-3-Methylmalate. 2-Methylmaleate + H2O <=> D-erythro-3-Methylmalate (R03898, EC 4.2.1.35). Catalysed by 3-isopropylmalate/(R)-2-methylmalate dehydratase small subunit: leuD.
alpha-Isopropylmalate <=> 2-Isopropylmaleate. alpha-Isopropylmalate <=> 2-Isopropylmaleate + H2O (R03968, EC 4.2.1.33). Catalysed by 3-isopropylmalate/(R)-2-methylmalate dehydratase small subunit: leuD.
(2R,3S)-3-Isopropylmalate <=> 2-Isopropylmaleate. (2R,3S)-3-Isopropylmalate <=> 2-Isopropylmaleate + H2O (R04001, EC 4.2.1.33). Catalysed by 3-isopropylmalate/(R)-2-methylmalate dehydratase small subunit: leuD.
